Lactobacillus plantarum WCFS1 (Tjmoutinho/Lactobacillus): Arginine and proline metabolism
Organism: Lactiplantibacillus plantarum WCFS1
20 reactions and 21 genes.
The model file names no subsystems; reactions are grouped by the subsystem or pathway that their identifiers have in BiGG, VMH, KEGG or MetaCyc, so a group may be only a fragment of its pathway.

- H2O + H+ + Creatinine <-> NH3 + N-Methylhydantoin in the cytosol. Creatinine iminohydrolase (EC 3.5.4.1, 3.5.4.21), encoded by 220668_._9_._peg_._1203.
- H2O + NADP + gamma-glutamyl-gamma-butyraldehyde -> NADPH + 2 H+ + gamma-Glutamyl-GABA in the cytosol. gamma-glutamyl-gamma aminobutyric acid dehydrogenase (EC 1.2.1.-), encoded by 220668_._9_._peg_._1132 or 220668_._9_._peg_._2160.
- 2-Oxoglutarate + N-Acetylornithine <-> L-Glutamate + 2-Acetamido-5-oxopentanoate in the cytosol. N2-Acetyl-L-ornithine:2-oxoglutarate aminotransferase (EC 2.6.1.11), encoded by 220668_._9_._peg_._439.
- ATP + L-Glutamate <-> ADP + L-Glutamyl 5-phosphate in the cytosol. ATP:L-glutamate 5-phosphotransferase (EC 2.7.2.11), encoded by 220668_._9_._peg_._14.
- NADPH + H+ + L-Glutamyl 5-phosphate -> NADP + Phosphate + L-Glutamate5-semialdehyde in the cytosol. L-glutamate-5-semialdehyde:NADP+ 5-oxidoreductase (phosphorylating) (EC 1.2.1.41), encoded by 220668_._9_._peg_._15.
- L-Glutamate5-semialdehyde -> H2O + H+ + 1-Pyrroline-5-carboxylate in the cytosol. L-glutamate 5-semialdehyde dehydratase (spontaneous), no gene assigned.
- NADP + L-Proline <-> NADPH + 2 H+ + 1-Pyrroline-5-carboxylate in the cytosol. L-Proline:NADP+ 5-oxidoreductase (EC 1.5.1.2), encoded by 220668_._9_._peg_._465.
- NAD + L-Proline <-> NADH + 2 H+ + 1-Pyrroline-5-carboxylate in the cytosol. L-Proline:NAD+ 5-oxidoreductase (EC 1.5.1.2), encoded by 220668_._9_._peg_._465.
- Acetyl-CoA + L-Glutamate -> CoA + H+ + N-Acetyl-L-glutamate in the cytosol. Acetyl-CoA:L-glutamate N-acetyltransferase (EC 2.3.1.1), encoded by 220668_._9_._peg_._437.
- L-Glutamate + N-Acetylornithine <-> Ornithine + N-Acetyl-L-glutamate in the cytosol. N2-Acetyl-L-ornithine:L-glutamate N-acetyltransferase (EC 2.3.1.35), encoded by 220668_._9_._peg_._437.
- Ornithine + H+ -> CO2 + Putrescine in the cytosol. L-ornithine carboxy-lyase (putrescine-forming) (EC 4.1.1.17), encoded by 220668_._9_._peg_._1447.
- L-Arginine + GABA <-> Ornithine + 4-Guanidinobutanoate in the cytosol. L-Arginine:4-aminobutanoate amidinotransferase (EC 2.1.4.1), encoded by 220668_._9_._peg_._2183 or 220668_._9_._peg_._2950 or 220668_._9_._peg_._3019.
- Ornithine + Carbamoylphosphate -> Phosphate + H+ + Citrulline in the cytosol. Carbamoyl-phosphate:L-ornithine carbamoyltransferase (EC 2.1.3.3), encoded by 220668_._9_._peg_._440.
- ATP + N-Acetyl-L-glutamate <-> ADP + n-acetylglutamyl-phosphate in the cytosol. ATP:N-acetyl-L-glutamate 5-phosphotransferase (EC 2.7.2.8), encoded by 220668_._9_._peg_._438 or 220668_._9_._peg_._438.
- NADPH + H+ + n-acetylglutamyl-phosphate -> NADP + Phosphate + 2-Acetamido-5-oxopentanoate in the cytosol. N-acetyl-L-glutamate-5-semialdehyde:NADP+ 5-oxidoreductase (phosphrylating) (EC 1.2.1.38), encoded by 220668_._9_._peg_._401 or 220668_._9_._peg_._436.
- H2O + 4-Guanidinobutanamide -> NH3 + 4-Guanidinobutanoate in the cytosol. 4-Guanidinobutanamide amidohydrolase (EC 3.5.1.4), encoded by 220668_._9_._peg_._353.
- Carbamoylphosphate + N-Acetylornithine -> Phosphate + H+ + N-Acetyl-L-citrulline in the cytosol. carbamoyl-phosphate:N2-acetyl-L-ornithine carbamoyltransferase (EC 2.1.3.9), encoded by 220668_._9_._peg_._2623 or 220668_._9_._peg_._2949 or 220668_._9_._peg_._917.
- H2O + NADP + 4-Aminobutanal -> NADPH + 2 H+ + GABA in the cytosol. 4-Aminobutyraldehyde:NAD+ oxidoreductase (EC 1.2.1.3), encoded by 220668_._9_._peg_._38.
- H2O + NAD + 4-Aminobutanal -> NADH + 2 H+ + GABA in the cytosol. 4-aminobutanal:NAD+ 1-oxidoreductase (EC 1.2.1.-, 1.2.1.19, 1.2.1.3), encoded by 220668_._9_._peg_._38 or (220668_._9_._peg_._1132 or 220668_._9_._peg_._2160).
- H2O + NAD + gamma-glutamyl-gamma-butyraldehyde -> NADH + 2 H+ + gamma-Glutamyl-GABA in the cytosol. rxn05126 (EC 1.2.1.-), encoded by 220668_._9_._peg_._1132 or 220668_._9_._peg_._2160.